Tyrosine metabolism in an organism or community that the file does not name
Subsystem of model_pulcherrima_curado_C4a_todas (saranicolesousa/S4WC), a genome-scale metabolic model of an organism or community that the file does not name. It holds 4 reactions and 4 genes.
The model file names no subsystems; reactions are grouped by the subsystem or pathway that their identifiers have in BiGG, VMH, KEGG or MetaCyc, so a group may be only a fragment of its pathway.

1. L-tyrosine:pyruvate aminotransferase (2.6.1.58)
   3-(4-hydroxyphenyl)pyruvate + L-alanine zwitterion <=> pyruvate + L-tyrosine zwitterion  (cytosol)
   Genes: QBM88839.1

2. Tyramine:oxygen oxidoreductase(deaminating)(flavin-containing) (1.4.3.4|1.4.3.21|1.4.9.2)
   tyraminium(1+) + H2O + dioxygen => (4-hydroxyphenyl)acetaldehyde + hydrogen peroxide + ammonium  (cytosol)
   Genes: QBM86216.1 or QBM86215.1

3. 4-Hydroxyphenylacetaldehyde:NAD+ oxidoreductase (1.2.1.5|1.2.1.29|1.2.1.53)
   (4-hydroxyphenyl)acetaldehyde + H2O + NAD(1-) => (4-hydroxyphenyl)acetate + 2 H+ + NADH(2-)  (cytosol)
   Genes: QBM88029.1

4. 4-Hydroxyphenylacetaldehyde:NADP+ oxidoreductase (1.2.1.5)
   (4-hydroxyphenyl)acetate + 2 H+ + NADPH(4-) => (4-hydroxyphenyl)acetaldehyde + H2O + NADP(3-)  (cytosol)
   Genes: QBM88029.1

Genes: QBM88029.1, QBM88839.1, QBM86216.1, QBM86215.1